iCTH665 (maranasgroup/iCTH669): Pyruvate metabolism
Organism: an organism or community that the file does not name
6 reactions and 6 genes.
The model file names no subsystems; reactions are grouped by the subsystem or pathway that their identifiers have in BiGG, VMH, KEGG or MetaCyc, so a group may be only a fragment of its pathway.

- Oxaloacetate_c + H plus c → Pyruvate_c + CO2_c in the cytosol. Oxaloacetate decarboxylase (EC 1.1.1.38, 1.1.1.40, 4.1.1.3, 4.1.1.112), encoded by GenBank_Conserved_carboxylase_region_Clo1313_1523 or GenBank_malic_protein_NAD__binding_protein_Clo1313_1879.
- CoA_c + Pyruvate_c → Acetyl CoA c + Formate_c in the cytosol. Pyruvate formate lyase (EC 2.3.1.54), encoded by GenBank_formate_acetyltransferase_Clo1313_1717.
- Acetyl CoA c + H plus c + NADH_c → Acetaldehyde_c + CoA_c + NAD_c in the cytosol. Acetaldehyde dehydrogenase (acetylating), NADH-using (EC 1.2.1.10), encoded by GenBank_iron__containing_alcohol_dehydrogenase_Clo1313_1798.
- Acetaldehyde_c + H plus c + NADH_c → Ethanol_c + NAD_c in the cytosol. Alcohol dehydrogenase (ethanol), NADH-using (EC 1.1.1.1, 1.1.1.71), encoded by GenBank_iron__containing_alcohol_dehydrogenase_Clo1313_1798.
- Acetyl CoA c + Phosphate_c ⇌ Acetylphosphate_c + CoA_c in the cytosol. Phosphotransacetylase (EC 2.3.1.8), encoded by GenBank_phosphate_acetyltransferase_Clo1313_1185.
- Acetylphosphate_c + ADP_c ⇌ Acetate_c + ATP_c in the cytosol. Acetate kinase (EC 2.7.2.1, 2.7.2.15), encoded by GenBank_acetate_kinase_Clo1313_1186.

Genes: GenBank_formate_acetyltransferase_Clo1313_1717, GenBank_iron__containing_alcohol_dehydrogenase_Clo1313_1798, GenBank_phosphate_acetyltransferase_Clo1313_1185, GenBank_acetate_kinase_Clo1313_1186, GenBank_Conserved_carboxylase_region_Clo1313_1523, GenBank_malic_protein_NAD__binding_protein_Clo1313_1879